Glycolysis/gluconeogenesis in Prevotella nigrescens ATCC 33563
Subsystem of AGORA 1.03 Prevotella nigrescens ATCC 33563, a genome-scale metabolic model of Prevotella nigrescens ATCC 33563. It holds 23 reactions and 25 genes.

- D-Glycerate 2-phosphate ⇌ Water + Phosphoenolpyruvate in the cytosol. Enolase (EC 4.2.1.11), encoded by 997352.4.peg.397.
- ADP + proton + Phosphoenolpyruvate → ATP + pyruvate in the cytosol. Pyruvate Kinase (EC 2.7.1.40), encoded by g.28899.CDS.30.
- ATP + hydrogenphosphate + pyruvate → AMP + proton + Phosphoenolpyruvate + Diphosphate in the cytosol. Pyruvate,phosphate dikinase. (EC 2.7.9.1), encoded by g.28899.CDS.408.
- beta D-glucose ⇌ D-glucose in the cytosol. aldose 1-epimerase (glucose), reversible, encoded by g.28899.CDS.481.
- ATP + D-glucose → ADP + D-Glucose 6-phosphate + proton in the cytosol. Hexokinase (D-Glucose:ATP) (EC 2.7.1.1, 2.7.1.2), encoded by 997352.4.peg.494.
- D-Glucose 6-phosphate ⇌ beta-D-glucose 6-phosphate in the cytosol. alpha-D-Glucose 6-phosphate ketol-isomerase (EC 5.1.3.15, 5.3.1.9), encoded by g.28899.CDS.489.
- beta-D-glucose 6-phosphate ⇌ D-Fructose 6-phosphate in the cytosol. beta-D-Glucose 6-phosphate ketol-isomerase (EC 5.3.1.9), encoded by g.28899.CDS.489.
- ATP + D-Fructose 6-phosphate → ADP + D-Fructose 1,6-bisphosphate + proton in the cytosol. Phosphofructokinase (EC 2.7.1.11), encoded by 997352.4.peg.604.
- D-Fructose 1,6-bisphosphate ⇌ Dihydroxyacetone phosphate + Glyceraldehyde 3-phosphate in the cytosol. Fructose-Bisphosphate Aldolase (EC 4.1.2.13), encoded by 997352.4.peg.1012.
- Dihydroxyacetone phosphate ⇌ Glyceraldehyde 3-phosphate in the cytosol. Triose-Phosphate Isomerase (EC 5.3.1.1), encoded by 997352.4.peg.874.
- Glyceraldehyde 3-phosphate + Nicotinamide adenine dinucleotide + hydrogenphosphate ⇌ 3-Phospho-D-glyceroyl phosphate + proton + Nicotinamide adenine dinucleotide - reduced in the cytosol. Glyceraldehyde-3-Phosphate Dehydrogenase (EC 1.2.1.12, 1.2.1.59), encoded by 997352.4.peg.855.
- 3-Phospho-D-glyceroyl phosphate ⇌ 2,3-bisphosphonato-D-glycerate(5-) + proton in the cytosol. Diphosphoglyceromutase (EC 5.4.2.4), encoded by g.28899.CDS.440 or g.28899.CDS.37.
- 3-Phospho-D-glycerate + ATP ⇌ 3-Phospho-D-glyceroyl phosphate + ADP in the cytosol. Phosphoglycerate Kinase (EC 2.7.2.3), encoded by 997352.4.peg.989.
- D-Fructose 1,6-bisphosphate + Water → D-Fructose 6-phosphate + hydrogenphosphate in the cytosol. Fructose-Bisphosphatase (EC 3.1.3.11), encoded by 997352.4.peg.571.
- D-Fructose 6-phosphate + Diphosphate → D-Fructose 1,6-bisphosphate + proton + hydrogenphosphate in the cytosol. Pyrophosphate--fructose 6-phosphate 1-phosphotransferase, beta subunit (EC 2.7.1.90), encoded by 997352.4.peg.423.
- D-Glucose 6-phosphate ⇌ D-Fructose 6-phosphate in the cytosol. Glucose-6-Phosphate Isomerase (EC 5.3.1.9), encoded by 997352.4.peg.967.
- beta D-Glucose 1-phosphate ⇌ beta-D-glucose 6-phosphate in the cytosol. phosphoglucomutase, encoded by g.28899.CDS.41 or g.28899.CDS.41.
- D-Glucose 1-phosphate ⇌ D-Glucose 6-phosphate in the cytosol. Phosphoglucomutase (EC 5.4.2.2, 5.4.2.5, 5.4.2.8), encoded by g.28899.CDS.2272 or g.28899.CDS.41.
- ATP + beta D-glucose → ADP + beta-D-glucose 6-phosphate + proton in the cytosol. ATPD-glucose 6-phosphotransferase, encoded by g.28899.CDS.355.
- dihydrolipoamide + Nicotinamide adenine dinucleotide → proton + lipoamide + Nicotinamide adenine dinucleotide - reduced in the cytosol. pyruvate dehydrogenase (dihydrolipoamide dehydrogenase), encoded by g.28899.CDS.107.
- GTP + Oxaloacetate → carbon dioxide + GDP + Phosphoenolpyruvate in the cytosol. Phosphoenolpyruvate Carboxykinase (GTP), encoded by g.28899.CDS.197.
- ATP + D-Tagatose 6-phosphate → ADP + proton + D-Tagatose 1,6-biphosphate in the cytosol. Phosphofructokinase (EC 2.7.1.11, 2.7.1.144, 2.7.1.56), encoded by g.28899.CDS.43 or (g.28899.CDS.2031 or g.28899.CDS.2025).
- D-Glycerate 2-phosphate ⇌ 3-Phospho-D-glycerate in the cytosol. Phosphoglycerate Mutase (EC 5.4.2.1, 5.4.2.11, 5.4.2.12), encoded by 997352.4.peg.1657.